Flavonoid, isoflavonoid, and polyphenol metabolism in Escherichia coli KTE198
Subsystem of AGORA2 Escherichia coli KTE198, a genome-scale metabolic model of Escherichia coli KTE198, version 2.01. It holds 23 reactions and 20 genes.

1. S-Adenosyl-L-methionine:zymosterol C-methyltransferase
   S-Adenosyl-L-methionine + zymosterol <-> S-Adenosyl-L-homocysteine + Fecosterol + H+  (cytosol)
   Genes: A157_RS19990 or WP_000816232.1

2. S-Adenosyl-L-methionine: Cycloartenol Methyltransferase
   S-Adenosyl-L-methionine + Cycloartenol <-> 24-Methylenecycloartanol + S-Adenosyl-L-homocysteine + H+  (cytosol)
   Genes: A157_RS19990 or WP_000816232.1

3. S-Adenosyl-L-methionine:cytochrome-c-L-lysine N6-methyltransferase
   Protein N6,N6-dimethyl-L-lysine + S-Adenosyl-L-methionine <-> Protein N6,N6,N6-trimethyl-L-lysine + S-Adenosyl-L-homocysteine  (cytosol)
   Genes: A157_RS22910

4. S-Adenosyl-L-methionine:calmodulin-L-lysine N6-methyltransferase
   S-Adenosyl-L-methionine + Calmodulin L-lysine <-> S-Adenosyl-L-homocysteine + Calmodulin N6-methyl-L-lysine + H+  (cytosol)
   Genes: A157_RS22910

5. S-adenosyl-L-methionine:16-methoxy-2,3-dihydro-3-hydroxytabersonine N-methyltransferase
   16-Methoxy-2,3-dihydro-3-hydroxytabersonine + S-Adenosyl-L-methionine <-> S-Adenosyl-L-homocysteine + Deacetoxyvindoline + H+  (cytosol)
   Genes: WP_000805497.1 or A157_RS10470

6. S-Adenosyl-L-methionine:5,7,4-trihydroxyflavone 4-O-methyltransferase
   S-Adenosyl-L-methionine + Apigenin <-> Acacetin + S-Adenosyl-L-homocysteine + H+  (cytosol)
   Genes: A157_RS02340 or WP_000098896.1

7. hydroxycinnamoyl-CoA:anthocyanidin 3,5-diglucoside 5-O-glucoside-6-O-hydroxycinnamoyltransferase
   Caffeoyl-CoA + Pelargonidin 3,5-di-beta-D-glucoside <-> CoA + H+ + Pelargonidin 3-glucoside 5-caffeoylglucoside  (cytosol)
   Genes: A157_RS15045

8. hydroxycinnamoyl-CoA:anthocyanidin 3,5-diglucoside 5-O-glucoside-6-O-hydroxycinnamoyltransferase
   Caffeoyl-CoA + Delphinidin 3,5-diglucoside <-> CoA + Delphinidin 3-glucoside 5-caffoyl-glucoside + H+  (cytosol)
   Genes: A157_RS15045

9. hydroxycinnamoyl-CoA:anthocyanidin 3,5-diglucoside 5-O-glucoside-6-O-hydroxycinnamoyltransferase
   4-coumaroyl-CoA(4-) + Pelargonidin 3,5-di-beta-D-glucoside <-> Pelargonidin 3-O-beta-D-glucoside 5-O-(6-coumaroyl-beta-D-glucoside) + CoA  (cytosol)
   Genes: A157_RS15045

10. hydroxycinnamoyl-CoA:anthocyanidin 3,5-diglucoside 5-O-glucoside-6-O-hydroxycinnamoyltransferase
   4-coumaroyl-CoA(4-) + Delphinidin 3,5-diglucoside <-> Delphinidin 3-O-beta-D-glucoside 5-O-(6-coumaroyl-beta-D-glucoside) + CoA  (cytosol)
   Genes: A157_RS15045

11. hydroxycinnamoyl-CoA:anthocyanidin 3,5-diglucoside 5-O-glucoside-6-O-hydroxycinnamoyltransferase
   Caffeoyl-CoA + Cyanin <-> Cyanidin 3-glucoside 5-caffeoylglucoside + CoA + H+  (cytosol)
   Genes: A157_RS15045

12. hydroxycinnamoyl-CoA:anthocyanidin 3,5-diglucoside 5-O-glucoside-6-O-hydroxycinnamoyltransferase
   4-coumaroyl-CoA(4-) + Cyanin <-> Cyanidin 3-O-beta-D-glucoside 5-O-(6-coumaroyl-beta-D-glucoside) + CoA  (cytosol)
   Genes: A157_RS15045

13. Kievitone-hydrate hydro-lyase
   Kievitone hydrate <-> H2O + Kievitone  (cytosol)
   Genes: A157_RS04320

14. 4-Methylumbelliferyl-acetate acylhydrolase
   4-Methylumbelliferyl acetate + H2O <-> Acetate + H+ + Hymecromone  (cytosol)
   Genes: A157_RS08790 or WP_000801813.1

15. Malonyl-CoA:anthranilate N-malonyltransferase
   anthranilate + Malonyl-CoA <-> CoA + N-Malonylanthranilate  (cytosol)
   Genes: WP_001186650.1 or A157_RS10315

16. (R)-mandelate:NAD+ 2-oxidoreductase
   NAD+ + (R)-Mandelate <-> Benzoylformate + H+ + NADH  (cytosol)
   Genes: A157_RS16625 or WP_000799956.1

17. quercetin:oxygen 2,3-oxidoreductase (decyclizing)
   O2 + Quercetin <-> 2-Protocatechoylphloroglucinolcarboxylate + carbon monoxide  (cytosol)
   Genes: WP_000639811.1

18. (R)-(+)-Citronellal:NAD+ Oxidoreductase
   H2O + NAD+ + (R)-(+)-Citronellal <-> Citronellate + 2 H+ + NADH  (cytosol)
   Genes: WP_000799956.1 or A157_RS16625

19. (S)-(-)-Citronellal:NAD+ Oxidoreductase
   H2O + NAD+ + (S)-3,7-Dimethyloct-6-enal <-> Citronellate + 2 H+ + NADH  (cytosol)
   Genes: WP_000799956.1 or A157_RS16625

20. thiomorpholine-3-carboxylate:NADP+ 5,6-oxidoreductase
   NADP+ + Thiomorpholine 3-carboxylate <-> 3,4-Dehydrothiomorpholine-3-carboxylate + H+ + NADPH  (cytosol)
   Genes: A157_RS06435 or WP_001028083.1

21. thiomorpholine-3-carboxylate:NAD+ 5,6-oxidoreductase
   NAD+ + Thiomorpholine 3-carboxylate <-> 3,4-Dehydrothiomorpholine-3-carboxylate + H+ + NADH  (cytosol)
   Genes: A157_RS06435 or WP_001028083.1

22. violaxanthin-neoxanthin isomerase (epoxide-opening)
   Violaxanthin <-> Neoxanthin  (cytosol)
   Genes: A157_RS11240 or A157_RS07625

23. violaxanthin-neoxanthin isomerase (epoxide-opening)
   9-cis-Neoxanthin <-> 9-cis-Violaxanthin  (cytosol)
   Genes: A157_RS11240 or A157_RS07625

Genes: A157_RS19990, WP_000816232.1, A157_RS22910, A157_RS15045, A157_RS04320, A157_RS08790, WP_000801813.1, WP_001186650.1, A157_RS10315, WP_000805497.1, A157_RS10470, A157_RS16625, WP_000799956.1, WP_000639811.1, A157_RS02340, WP_000098896.1, A157_RS06435, WP_001028083.1, A157_RS11240, A157_RS07625